Fructose and mannose metabolism in Edwardsiella tarda C07-087
Subsystem of Path2Models BMID000000142259, a genome-scale metabolic model of Edwardsiella tarda C07-087. It holds 15 reactions and 16 genes.
The model assigns no subsystems; reactions are grouped by the KEGG pathway of their KEGG reaction, so a group may be only a fragment of its pathway. Arrows are two-way because the pipeline did not curate directions.

reaction | equation | compartment | EC | gene rule | PMID
MNXR2184_i: D-fructose-1,6-bisphosphate D-glyceraldehyde-3-phosphate-lyase (glycerone-phosphate-forming) | D-fructofuranose 1,6-bisphosphate(4-) <=> D-glyceraldehyde 3-phosphate + glycerone phosphate | intracellular | 4.1.2.13 | ETAC_14225 | -
MNXR5115_i: D-glyceraldehyde-3-phosphate aldose-ketose-isomerase | glycerone phosphate <=> D-glyceraldehyde 3-phosphate | intracellular | 5.3.1.1 | ETAC_16365 | -
MNXR2185_i: D-Fructose 1-phosphate D-glyceraldehyde-3-phosphate-lyase | D-glyceraldehyde + glycerone phosphate <=> D-fructofuranose 1-phosphate(2-) | intracellular | 4.1.2.13 | ETAC_14225 | -
MNXR59461_i: Protein-N(pai)-phosphohistidine:sugar N(pai)-phosphotransferase | 2 H(+) + Protein histidine + D-fructofuranose 1-phosphate(2-) <=> beta-D-fructofuranose + Protein N(pi)-phospho-L-histidine | intracellular | 2.7.1.69 | ETAC_10865 or ETAC_10875 | -
MNXR15097_i: Protein-N(pai)-phosphohistidine:sugar N(pai)-phosphotransferase | 2 H(+) + D-mannopyranose 6-phosphate(2-) + Protein histidine <=> D-mannopyranose + Protein N(pi)-phospho-L-histidine | intracellular | 2.7.1.69 | ETAC_07310 or ETAC_07315 or ETAC_07320 | -
MNXR2949_i: ATP:D-mannose 6-phosphotransferase | H(+) + D-mannopyranose 6-phosphate(2-) + ADP <=> D-mannopyranose + ATP | intracellular | 2.7.1.1, 2.7.1.7 | ETAC_07310 or ETAC_07315 or ETAC_07320 | -
MNXR35952_i: ATP:D-fructose 6-phosphotransferase | H(+) + ADP + beta-D-fructofuranose 6-phosphate(2-) <=> beta-D-fructofuranose + ATP | intracellular | 2.7.1.1, 2.7.1.4 | ETAC_05125 | -
MNXR20480_i: ATP:D-fructose 1-phosphotransferase | H(+) + ADP + D-fructofuranose 1-phosphate(2-) <=> beta-D-fructofuranose + ATP | intracellular | 2.7.1.3 | ETAC_10865 or ETAC_10875 | -
MNXR2301_i: ATP:D-fructose-1-phosphate 6-phosphotransferase | H(+) + D-fructofuranose 1,6-bisphosphate(4-) + ADP <=> ATP + D-fructofuranose 1-phosphate(2-) | intracellular | 2.7.1.56 | ETAC_10870 | -
MNXR2194_i: L-Fuculose-1-phosphate lactaldehyde-lyase | (S)-lactaldehyde + glycerone phosphate <=> L-fuculose 1-phosphate(2-) | intracellular | 4.1.2.17 | ETAC_01255 | -
MNXR39694_i: ATP:D-fructose-6-phosphate 1-phosphotransferase | H(+) + D-fructofuranose 1,6-bisphosphate(4-) + ADP <=> ATP + beta-D-fructofuranose 6-phosphate(2-) | intracellular | 2.7.1.11 | ETAC_08365 or ETAC_16370 or ETAC_01685 or ETAC_16335 | -
MNXR39683_i: D-Fructose-1,6-bisphosphate 1-phosphohydrolase | H2O + D-fructofuranose 1,6-bisphosphate(4-) <=> beta-D-fructofuranose 6-phosphate(2-) + phosphate | intracellular | 3.1.3.11 | ETAC_01685 or ETAC_16335 or ETAC_08365 or ETAC_16370 | -
MNXR35641_i: D-mannose-6-phosphate aldose-ketose-isomerase | beta-D-fructofuranose 6-phosphate(2-) <=> D-mannopyranose 6-phosphate(2-) | intracellular | 5.3.1.8 | ETAC_07840 | -
MNXR39690_i: diphosphate:D-fructose-6-phosphate 1-phosphotransferase | H(+) + D-fructofuranose 1,6-bisphosphate(4-) + phosphate <=> diphosphate(3-) + beta-D-fructofuranose 6-phosphate(2-) | intracellular | 2.7.1.90 | ETAC_01685 or ETAC_08365 or ETAC_16335 or ETAC_16370 | -
MNXR2192_i: L-fucose aldose-ketose-isomerase | L-fuculose <=> L-fucose | intracellular | 5.3.1.25, 5.3.1.3 | ETAC_01240 | -

Genes: ETAC_14225, ETAC_16365, ETAC_08365, ETAC_16370, ETAC_01685, ETAC_16335, ETAC_10865, ETAC_10875, ETAC_07310, ETAC_07315, ETAC_07320, ETAC_05125, ETAC_07840, ETAC_10870, ETAC_01255, ETAC_01240